Cell Envelope Biosynthesis in an organism or community that the file does not name
Subsystem of SRR9274669.asm1 (Gibbons-Lab/2021_microbiome_course_data), a genome-scale metabolic model of an organism or community that the file does not name. It holds 44 reactions and 34 genes.
The model file names no subsystems; reactions are grouped by the subsystem or pathway that their identifiers have in BiGG, VMH, KEGG or MetaCyc, so a group may be only a fragment of its pathway.

1. 3-hydroxyacyl-[acyl-carrier-protein] dehydratase (n-C8:0) (3HAD80), EC 2.3.1.-, 2.3.1.85, 2.3.1.86, 4.2.1.58, 4.2.1.59, 4.2.1.61
   (R)-3-Hydroxyoctanoyl-[acyl-carrier protein] → H2O + Trans-Oct-2-enoyl-[acyl-carrier protein]  (cytosol)
   Genes: k141_167_18
   KEGG R04537; MetaNetX MNXR94888

2. Enoyl-[acyl-carrier-protein] reductase (NADH) (n-C8:0) (EAR80x), EC 2.3.1.-
   H+ + NADH + Trans-Oct-2-enoyl-[acyl-carrier protein] → NAD+ + Octanoyl-ACP (n-C8:0ACP)  (cytosol)
   Genes: k141_179_41
   MetaNetX MNXR97867

3. Fatty-acyl-ACP hydrolase (FA80ACPHi), EC 3.1.2.21
   H2O + Octanoyl-ACP (n-C8:0ACP) → Acyl carrier protein + H+ + Octanoate (n-C8:0)  (cytosol)
   MetaNetX MNXR99125

4. Acyl-[acyl-carrier-protein] synthetase  (n-C14:1) (AACPS2), EC 6.2.1.20
   Acyl carrier protein + ATP + Tetradecenoate (n-C14:1) → AMP + Diphosphate + Cis-tetradec-7-enoyl-[acyl-carrier protein] (n-C14:1)  (cytosol)
   Genes: k141_190_44 or k141_193_26 or (k141_193_26 and k141_262_24)
   MetaNetX MNXR95141

5. Acyl-[acyl-carrier-protein] synthetase  (n-C16:1) (AACPS4)
   Acyl carrier protein + ATP + Hexadecenoate (n-C16:1) → AMP + Cis-hexadec-9-enoyl-[acyl-carrier protein] (n-C16:1) + Diphosphate  (cytosol)
   Genes: k141_190_44 or k141_193_26 or (k141_193_26 and k141_262_24)
   MetaNetX MNXR95143

6. Acyl-[acyl-carrier-protein] synthetase  (n-C12:0) (AACPS7), EC 6.2.1.
   Acyl carrier protein + ATP + Dodecanoate (n-C12:0) → AMP + Dodecanoyl-ACP (n-C12:0ACP) + Diphosphate  (cytosol)
   Genes: k141_190_44 or k141_193_26 or (k141_193_26 and k141_262_24)
   MetaNetX MNXR95146

7. Acyl-[acyl-carrier-protein] synthetase  (n-C8:0) (AACPS9), EC 6.2.1.
   Acyl carrier protein + ATP + Octanoate (n-C8:0) → AMP + Octanoyl-ACP (n-C8:0ACP) + Diphosphate  (cytosol)
   Genes: k141_190_44 or k141_193_26 or (k141_193_26 and k141_262_24)
   MetaNetX MNXR95148

8. D-alanine-D-alanine ligase (reversible) (ALAALAr), EC 6.3.2.4
   2 D-Alanine + ATP ⇌ ADP + D-Alanyl-D-alanine + H+ + Phosphate  (cytosol)
   Genes: k141_247_31
   Rhea 11224, 11225; KEGG R01150; MetaNetX MNXR95678

9. UDP-N-acetylmuramoyl-L-alanyl-D-glutamyl-meso-2,6-diaminopimeloyl-D-alanyl-D-alanine synthetase (UGMDDS), EC 6.3.2.10
   D-Alanyl-D-alanine + ATP + UDP-N-acetylmuramoyl-L-alanyl-D-gamma-glutamyl-meso-2,6-diaminopimelate → ADP + H+ + Phosphate + UDP-N-acetylmuramoyl-L-alanyl-D-glutamyl-meso-2,6-diaminopimeloyl-D-alanyl-D-alanine  (cytosol)
   Genes: k141_247_68
   MetaNetX MNXR105094

10. Phospho-N-acetylmuramoyl-pentapeptide-transferase (meso-2,6-diaminopimelate) (PAPPT3), EC 2.7.8.13
   Undecaprenyl phosphate + UDP-N-acetylmuramoyl-L-alanyl-D-glutamyl-meso-2,6-diaminopimeloyl-D-alanyl-D-alanine → Undecaprenyl-diphospho-N-acetylmuramoyl-L-alanyl-D-glutamyl-meso-2,6-diaminopimeloyl-D-alanyl-D-alanine + UMP  (cytosol)
   Genes: k141_92_63
   MetaNetX MNXR102373

11. UDP-N-acetylglucosamine-N-acetylmuramyl-(pentapeptide)pyrophosphoryl-undecaprenol N-acetylglucosamine transferase (UAGPT3), EC 2.4.1.227
   UDP-N-acetyl-D-glucosamine + Undecaprenyl-diphospho-N-acetylmuramoyl-L-alanyl-D-glutamyl-meso-2,6-diaminopimeloyl-D-alanyl-D-alanine → H+ + Undecaprenyl-diphospho-N-acetylmuramoyl-(N-acetylglucosamine)-L-ala-D-glu-meso-2,6-diaminopimeloyl-D-ala-D-ala + UDP  (cytosol)
   Genes: k141_92_60
   Rhea 31227, 31228; KEGG R05032, R06174; MetaNetX MNXR139325

12. Fatty-acid-CoA ligase (decanoate transport via vectoral Co-A coupling) (FACOAL100t2pp)
   ATP [cytosol] + CoA [cytosol] + Decanoate (n-C10:0) [periplasm] + H+ [periplasm] → AMP [cytosol] + Decanoyl-CoA (n-C10:0CoA) [cytosol] + H+ [cytosol] + Diphosphate [cytosol]
   Genes: k141_120_34 or k141_129_26 or k141_155_3 or k141_190_44
   MetaNetX MNXR99142

13. Fatty-acid-CoA thioesterase (decanoate) (FACOAE100), EC 3.1.2.2
   Decanoyl-CoA (n-C10:0CoA) + H2O → CoA + Decanoate (n-C10:0) + H+  (cytosol)
   MetaNetX MNXR99127

14. Fatty-acid-CoA ligase (dodecanoate transport via vectoral Co-A coupling) (FACOAL120t2pp)
   ATP [cytosol] + CoA [cytosol] + Dodecanoate (n-C12:0) [periplasm] + H+ [periplasm] → AMP [cytosol] + Dodecanoyl-CoA (n-C12:0CoA) [cytosol] + H+ [cytosol] + Diphosphate [cytosol]
   Genes: k141_120_34 or k141_129_26 or k141_155_3 or k141_190_44
   MetaNetX MNXR99144

15. Fatty-acid-CoA thioesterase (dodecanoate) (FACOAE120), EC 3.1.2.2
   Dodecanoyl-CoA (n-C12:0CoA) + H2O → CoA + Dodecanoate (n-C12:0) + H+  (cytosol)
   MetaNetX MNXR99128

16. Fatty-acid-CoA ligase (tetradecanoate transport via vectoral Co-A coupling) (FACOAL140t2pp)
   ATP [cytosol] + CoA [cytosol] + H+ [periplasm] + Tetradecanoate (n-C14:0) [periplasm] → AMP [cytosol] + H+ [cytosol] + Diphosphate [cytosol] + Tetradecanoyl-CoA (n-C14:0CoA) [cytosol]
   Genes: k141_120_34 or k141_129_26 or k141_155_3 or k141_190_44
   MetaNetX MNXR99147

17. Fatty-acid-CoA thioesterase (tetradecanoate) (FACOAE140), EC 3.1.2.2
   H2O + Tetradecanoyl-CoA (n-C14:0CoA) → CoA + H+ + Tetradecanoate (n-C14:0)  (cytosol)
   MetaNetX MNXR99129

18. Fatty-acid-CoA ligase (tetradecenoate transport via vectoral Co-A coupling) (FACOAL141t2pp)
   ATP [cytosol] + CoA [cytosol] + H+ [periplasm] + Tetradecenoate (n-C14:1) [periplasm] → AMP [cytosol] + H+ [cytosol] + Diphosphate [cytosol] + Tetradecenoyl-CoA (n-C14:1CoA) [cytosol]
   Genes: k141_120_34 or k141_129_26 or k141_155_3 or k141_190_44
   MetaNetX MNXR99149

19. Fatty-acid-CoA thioesterase (tetradecenoate) (FACOAE141)
   H2O + Tetradecenoyl-CoA (n-C14:1CoA) → CoA + H+ + Tetradecenoate (n-C14:1)  (cytosol)
   MetaNetX MNXR99130

20. Fatty-acid-CoA ligase (hexadecanoate transport via vectoral Co-A coupling) (FACOAL160t2pp)
   ATP [cytosol] + CoA [cytosol] + H+ [periplasm] + Hexadecanoate (n-C16:0) [periplasm] → AMP [cytosol] + H+ [cytosol] + Palmitoyl-CoA (n-C16:0CoA) [cytosol] + Diphosphate [cytosol]
   Genes: k141_120_34 or k141_129_26 or k141_155_3 or k141_190_44
   Rhea 51716, 51717; MetaNetX MNXR99155

21. Fatty-acid-CoA thioesterase (hexadecanoate) (FACOAE160), EC 3.1.2.2, 3.1.2.22
   H2O + Palmitoyl-CoA (n-C16:0CoA) → CoA + H+ + Hexadecanoate (n-C16:0)  (cytosol)
   Rhea 16645, 16646; KEGG R01274; MetaNetX MNXR99131

22. Fatty-acid-CoA ligase (hexadecenoate transport via vectoral Co-A coupling) (FACOAL161t2pp)
   ATP [cytosol] + CoA [cytosol] + H+ [periplasm] + Hexadecenoate (n-C16:1) [periplasm] → AMP [cytosol] + H+ [cytosol] + Hexadecenoyl-CoA (n-C16:1CoA) [cytosol] + Diphosphate [cytosol]
   Genes: k141_120_34 or k141_129_26 or k141_155_3 or k141_190_44
   MetaNetX MNXR99158

23. Fatty-acid-CoA thioesterase (hexadecenoate) (FACOAE161)
   H2O + Hexadecenoyl-CoA (n-C16:1CoA) → CoA + H+ + Hexadecenoate (n-C16:1)  (cytosol)
   MetaNetX MNXR99132

24. Fatty-acid-CoA ligase (octadecanoate transport via vectoral Co-A coupling) (FACOAL180t2pp)
   ATP [cytosol] + CoA [cytosol] + H+ [periplasm] + Octadecanoate (n-C18:0) [periplasm] → AMP [cytosol] + H+ [cytosol] + Diphosphate [cytosol] + Stearoyl-CoA (n-C18:0CoA) [cytosol]
   Genes: k141_120_34 or k141_129_26 or k141_155_3 or k141_190_44
   Rhea 51720, 51721; MetaNetX MNXR99167

25. Fatty-acid-CoA ligase (octadecenoate transport via vectoral Co-A coupling) (FACOAL181t2pp)
   ATP [cytosol] + CoA [cytosol] + H+ [periplasm] + Octadecenoate (n-C18:1) [periplasm] → AMP [cytosol] + H+ [cytosol] + Octadecenoyl-CoA (n-C18:1CoA) [cytosol] + Diphosphate [cytosol]
   Genes: k141_120_34 or k141_129_26 or k141_155_3 or k141_190_44
   MetaNetX MNXR99173

26. Fatty-acid-CoA thioesterase (octadecenoate) (FACOAE181)
   H2O + Octadecenoyl-CoA (n-C18:1CoA) → CoA + H+ + Octadecenoate (n-C18:1)  (cytosol)
   MetaNetX MNXR99134

27. Fatty-acid-CoA ligase (hexanoate transport via vectoral Co-A coupling) (FACOAL60t2pp)
   ATP [cytosol] + CoA [cytosol] + H+ [periplasm] + Hexanoate (n-C6:0) [periplasm] → AMP [cytosol] + H+ [cytosol] + Hexanoyl-CoA (n-C6:0CoA) [cytosol] + Diphosphate [cytosol]
   Genes: k141_120_34 or k141_129_26 or k141_155_3 or k141_190_44
   MetaNetX MNXR99204

28. Fatty-acid-CoA thioesterase (hexanoate) (FACOAE60)
   H2O + Hexanoyl-CoA (n-C6:0CoA) → CoA + H+ + Hexanoate (n-C6:0)  (cytosol)
   MetaNetX MNXR99139

29. Fatty-acid-CoA ligase (octanoate transport via vectoral Co-A coupling) (FACOAL80t2pp)
   ATP [cytosol] + CoA [cytosol] + H+ [periplasm] + Octanoate (n-C8:0) [periplasm] → AMP [cytosol] + H+ [cytosol] + Octanoyl-CoA (n-C8:0CoA) [cytosol] + Diphosphate [cytosol]
   Genes: k141_120_34 or k141_129_26 or k141_155_3 or k141_190_44
   Rhea 51824, 51825; MetaNetX MNXR99206

30. Glucosamine-1-phosphate N-acetyltransferase (G1PACT), EC 2.3.1.157, 2.3.1.4
   Acetyl-CoA + D-Glucosamine 1-phosphate → N-Acetyl-D-glucosamine 1-phosphate + CoA + H+  (cytosol)
   Genes: k141_108_7 or k141_67_7 or k141_81_82 or k141_89_20
   MetaNetX MNXR99841

31. UDP-N-acetylglucosamine diphosphorylase (UAGDP), EC 2.7.7.23
   N-Acetyl-D-glucosamine 1-phosphate + H+ + UTP → Diphosphate + UDP-N-acetyl-D-glucosamine  (cytosol)
   Genes: k141_108_7 or k141_67_7 or k141_81_82 or k141_89_20
   MetaNetX MNXR105033

32. UDP-N-acetylglucosamine 1-carboxyvinyltransferase (UAGCVT), EC 2.5.1.7
   Phosphoenolpyruvate + UDP-N-acetyl-D-glucosamine → Phosphate + UDP-N-acetyl-3-O-(1-carboxyvinyl)-D-glucosamine  (cytosol)
   Genes: k141_100_61
   Rhea 18681, 18682; KEGG R00660; MetaNetX MNXR105032

33. UDP-N-acetylenolpyruvoylglucosamine reductase (UAPGR), EC 1.3.1.98
   H+ + NADPH + UDP-N-acetyl-3-O-(1-carboxyvinyl)-D-glucosamine → NADP+ + UDP-N-acetylmuramate  (cytosol)
   Genes: k141_233_11
   Rhea 12248, 12249; KEGG R03192; MetaNetX MNXR141027

34. UDP-N-acetylmuramoyl-L-alanine synthetase (UAMAS), EC 6.3.2.8
   L-Alanine + ATP + UDP-N-acetylmuramate → ADP + H+ + Phosphate + UDP-N-acetylmuramoyl-L-alanine  (cytosol)
   Genes: k141_92_59 or k141_92_62
   Rhea 23372, 23373; KEGG R03193; MetaNetX MNXR141024

35. UDP-N-acetylmuramoyl-L-alanyl-D-glutamate synthetase (UAMAGS), EC 6.3.2.9
   ATP + D-Glutamate + UDP-N-acetylmuramoyl-L-alanine → ADP + H+ + Phosphate + UDP-N-acetylmuramoyl-L-alanyl-D-glutamate  (cytosol)
   Genes: k141_92_62
   Rhea 16429, 16430; KEGG R02783; MetaNetX MNXR105038

36. UDP-N-acetylmuramoyl-L-alanyl-D-glutamyl-meso-2,6-diaminopimelate synthetase (UAAGDS), EC 6.3.2.13
   Meso-2,6-Diaminoheptanedioate + ATP + UDP-N-acetylmuramoyl-L-alanyl-D-glutamate → ADP + H+ + Phosphate + UDP-N-acetylmuramoyl-L-alanyl-D-gamma-glutamyl-meso-2,6-diaminopimelate  (cytosol)
   Genes: k141_92_64
   MetaNetX MNXR105013

37. UTP-glucose-1-phosphate uridylyltransferase (irreversible) (GALUi), EC 2.7.7.64, 2.7.7.9
   D-Glucose 1-phosphate + H+ + UTP → Diphosphate + UDPglucose  (cytosol)
   Genes: k141_108_7 or k141_161_24 or k141_193_37
   Rhea 19889, 19890; KEGG R00289; MetaNetX MNXR143121

38. Glutamine-fructose-6-phosphate transaminase (GF6PTA), EC 2.6.1.16
   D-Fructose 6-phosphate + L-Glutamine → D-Glucosamine 6-phosphate + L-Glutamate  (cytosol)
   Genes: k141_28_15
   MetaNetX MNXR100107

39. Phosphoglucosamine mutase (PGAMT), EC 5.4.2.10
   D-Glucosamine 1-phosphate ⇌ D-Glucosamine 6-phosphate  (cytosol)
   Genes: k141_101_1 or k141_189_6
   Rhea 23424, 23425; KEGG R02060; MetaNetX MNXR102526

40. Glutamate racemase (GLUR), EC 5.1.1.3
   D-Glutamate ⇌ L-Glutamate  (cytosol)
   Genes: k141_247_22
   Rhea 12813, 12814; KEGG R00260; MetaNetX MNXR100288

41. Mannose-1-phosphate guanylyltransferase (GDP) (MAN1PT2), EC 2.7.7.22
   GDP + H+ + D-Mannose 1-phosphate → GDP-D-mannose + Phosphate  (cytosol)
   Genes: k141_155_2 or k141_191_34 or k141_28_11 or k141_6_35
   Rhea 12905, 12906; KEGG R00883; MetaNetX MNXR101376

42. Myo-inositol 1-phosphatase (MI1PP), EC 3.1.3.25
   H2O + 1D-myo-Inositol 1-phosphate → Myo-Inositol + Phosphate  (cytosol)
   Genes: k141_80_2
   Rhea 27670, 27671; KEGG R01185; MetaNetX MNXR101570

43. Undecaprenyl-diphosphatase (UDCPDP)
   H2O + Undecaprenyl diphosphate → H+ + Phosphate + Undecaprenyl phosphate  (cytosol)
   Genes: k141_214_4 or k141_249_7
   Rhea 17069, 17070; MetaNetX MNXR105042

44. Undecaprenyl-diphosphatase (periplasm) (UDCPDPex)
   H2O + Undecaprenyl diphosphate → H+ + Phosphate + Undecaprenyl phosphate  (extracellular space)
   Genes: k141_214_4
   Rhea 17069, 17070; MetaNetX MNXR105042